Path2Models BMID000000140349: Purine metabolism
Organism: Neisseria meningitidis (strain alpha14)
74 reactions and 86 genes.
The model assigns no subsystems; reactions are grouped by the KEGG pathway of their KEGG reaction, so a group may be only a fragment of its pathway. Arrows are two-way because the pipeline did not curate directions.

- pyruvate + ATP <-> H(+) + ADP + phosphoenolpyruvate in the intracellular. ATP:pyruvate 2-O-phosphotransferase (EC 2.7.1.40), encoded by NMO_1938 or NMO_1148 or NMO_0504 or MetaCyc_GJMX_1944_MONOMER.
- H(+) + pyruvate + GTP <-> H(+) + GDP(2-) + phosphoenolpyruvate in the intracellular. GTP:pyruvate 2-O-phosphotransferase (EC 2.7.1.40), encoded by NMO_1938 or NMO_1148.
- thioredoxin + GDP(2-) <-> thioredoxin disulfide + H2O + dGDP in the intracellular. 2'-Deoxyguanosine 5'-diphosphate:oxidized-thioredoxin 2'-oxidoreductase (EC 1.17.4.1), encoded by NMO_1131 or NMO_1133.
- dGDP + ADP <-> ATP + dGMP(2-) in the intracellular. ATP:dGMP phosphotransferase (EC 2.7.4.12, 2.7.4.8), encoded by NMO_1481.
- H2O + dGMP(2-) <-> 2'-deoxyguanosine + phosphate in the intracellular. 2'-Deoxyguanosine 5'-monophosphate phosphohydrolase (EC 3.1.3.2, 3.1.3.31, 3.1.3.5, 3.1.3.6, 3.6.1.11), encoded by NMO_1313.
- H(+) + dGMP(2-) + ADP <-> ATP + 2'-deoxyguanosine in the intracellular. ATP:deoxyguanosine 5'-phosphotransferase (EC 2.7.1.113, 2.7.1.74), encoded by NMO_1313.
- H2O + dGTP(3-) <-> H(+) + diphosphate(3-) + dGMP(2-) in the intracellular. 2'-Deoxyguanosine 5'-triphosphate diphosphohydrolase (EC 3.5.4.25, 3.6.1.-, 3.6.1.19, 3.6.1.23, 3.6.1.55, 3.6.1.56), encoded by NMO_0525.
- H2O + L-glutamine zwitterion + 5-phosphoribosyl diphosphate <-> diphosphate(3-) + 5-phosphonato-D-ribosylaminium(1-) + L-glutamate in the intracellular. 5-phosphoribosylamine:diphosphate phospho-alpha-D-ribosyltransferase (glutamate-amidating) (EC 2.4.2.14), encoded by NMO_0582 or MetaCyc_GJMX_579_MONOMER.
- H2O + 5'-xanthylate(2-) + ATP + L-glutamine zwitterion <-> 2 H(+) + diphosphate(3-) + GMP(3-) + AMP + L-glutamate in the intracellular. Xanthosine-5'-phosphate:L-glutamine amido-ligase (AMP-forming) (EC 6.3.4.1, 6.3.5.2), encoded by NMO_0251 or MetaCyc_GJMX_366_MONOMER or MetaCyc_GJMX_254_MONOMER.
- H2O + ATP + L-glutamine zwitterion + N(2)-formyl-N(1)-(5-phospho-D-ribosyl)glycinamide(2-) <-> H(+) + 2-(Formamido)-N1-(5-prime-phosphoribosyl)acetamidine + ADP + L-glutamate + phosphate in the intracellular. 5'-Phosphoribosylformylglycinamide:L-glutamine amido-ligase (ADP-forming) (EC 6.3.5.3), encoded by NMO_0171 or MetaCyc_GJMX_179_MONOMER.
- H(+) + ATP + 2-(Formamido)-N1-(5-prime-phosphoribosyl)acetamidine <-> H(+) + 5-amino-1-(5-phosphonato-D-ribosyl)imidazol-3-ium + ADP + phosphate in the intracellular. 2-(Formamido)-N1-(5-phosphoribosyl)acetamidine cyclo-ligase (ADP-forming) (EC 6.3.3.1), encoded by NMO_1065 or MetaCyc_GJMX_1062_MONOMER.
- 2 H(+) + 5-carboxylatoamino-1-(5-O-phosphonato-D-ribosyl)imidazole(3-) + ADP + phosphate <-> ATP + 5-amino-1-(5-phosphonato-D-ribosyl)imidazol-3-ium + bicarbonate in the intracellular. 5-amino-1-(5-phospho-D-ribosyl)imidazole:carbon-dioxide ligase (ADP-forming) (EC 6.3.4.18), encoded by NMO_0949 or MetaCyc_GJMX_948_MONOMER.
- 2 H(+) + 5-amino-1-(5-phosphonato-D-ribosyl)imidazole-4-carboxylate <-> CO(2) + 5-amino-1-(5-phosphonato-D-ribosyl)imidazol-3-ium in the intracellular. 1-(5-phospho-D-ribosyl)-5-amino-4-imidazolecarboxylate carboxy-lyase (EC 4.1.1.21), encoded by MetaCyc_GJMX_948_MONOMER or MetaCyc_GJMX_1258_MONOMER.
- 2 H(+) + carbamoyl phosphate(2-) + ADP <-> CO(2) + NH4(+) + ATP in the intracellular. ATP:carbamate phosphotransferase (EC 2.7.2.2), no gene assigned.
- 2 H(+) + diphosphate(3-) + GMP(3-) + AMP <-> NH4(+) + 5'-xanthylate(2-) + ATP in the intracellular. Xanthosine-5'-phosphate:ammonia ligase (AMP-forming) (EC 6.3.4.1, 6.3.5.2), encoded by NMO_0251 or MetaCyc_GJMX_254_MONOMER.
- H(+) + NADH(2-) + 5'-xanthylate(2-) <-> IMP(2-) + H2O + NAD(+) in the intracellular. IMP:NAD+ oxidoreductase (EC 1.1.1.205), encoded by NMO_1017 or MetaCyc_GJMX_1016_MONOMER.
- H(+) + IMP(2-) + L-aspartate(1-) + GTP <-> 2 H(+) + GDP(2-) + N(6)-(1,2-dicarboxylatoethyl)-AMP(4-) + phosphate in the intracellular. IMP:L-aspartate ligase (GDP-forming) (EC 6.3.4.4), encoded by NMO_0703 or MetaCyc_GJMX_703_MONOMER.
- AMP + fumarate(2-) <-> N(6)-(1,2-dicarboxylatoethyl)-AMP(4-) in the intracellular. N6-(1,2-dicarboxyethyl)AMP AMP-lyase (fumarate-forming) (EC 4.3.2.2), encoded by NMO_1754 or MetaCyc_GJMX_1754_MONOMER.
- H(+) + GMP(3-) + ATP <-> GDP(2-) + ADP in the intracellular. ATP:GMP phosphotransferase (EC 2.7.4.8), encoded by NMO_1481 or MetaCyc_GJMX_1477_MONOMER.
- H(+) + guanosine 3',5'-bis(diphosphate) + H2O <-> diphosphate(3-) + GDP(2-) in the intracellular. guanosine-3',5'-bis(diphosphate) 3'-diphosphohydrolase (EC 3.1.7.2), encoded by NMO_1479 or MetaCyc_GJMX_1475_MONOMER.
- A 3'-phosphopolynucleotide + phosphate <-> GDP(2-) + A 3'-phosphopolynucleotide in the intracellular. polyribonucleotide:phosphate guanylyltransferase (EC 2.7.7.8), encoded by NMO_0647.
- A 3'-phosphopolynucleotide + phosphate <-> A 3'-phosphopolynucleotide + ADP in the intracellular. polyribonucleotide:phosphate adenylyltransferase (EC 2.7.7.8), encoded by NMO_0647.
- ATP + A 3'-phosphopolynucleotide <-> diphosphate(3-) + A 3'-phosphopolynucleotide in the intracellular. ATP:polynucleotide adenylyltransferase (EC 2.7.7.19, 2.7.7.48, 2.7.7.6), encoded by NMO_1480 or NMO_1870 or NMO_1905 or NMO_1906.
- A 3'-phosphopolynucleotide + GTP <-> diphosphate(3-) + A 3'-phosphopolynucleotide in the intracellular. GTP:RNA guanylyltransferase (DNA-directed) (EC 2.7.7.48, 2.7.7.6), encoded by NMO_1480 or NMO_1870 or NMO_1905 or NMO_1906.
- diphosphate(3-) + DNA <-> dATP + DNA in the intracellular. Deoxyadenosine 5'-triphosphate:DNA deoxynucleotidyltransferase (DNA-directed) (EC 2.7.7.7), encoded by NMO_0191 or NMO_0268 or NMO_0349 or NMO_0599 or NMO_0658 or NMO_1276 or NMO_1285 or NMO_1335 or NMO_1379.
- ATP + dADP <-> dATP + ADP in the intracellular. ATP:dADP phosphotransferase (EC 2.7.4.6), encoded by NMO_1148 or NMO_1938 or MetaCyc_GJMX_1142_MONOMER.
- pyruvate + dATP <-> H(+) + dADP + phosphoenolpyruvate in the intracellular. dATP:pyruvate 2-O-phosphotransferase (EC 2.7.1.40), encoded by NMO_1938 or NMO_1148.
- thioredoxin + ADP <-> thioredoxin disulfide + H2O + dADP in the intracellular. 2'-Deoxyadenosine 5'-diphosphate:oxidized-thioredoxin 2'-oxidoreductase (EC 1.17.4.1), encoded by NMO_1131 or NMO_1133 or MetaCyc_GJMX_1125_MONOMER or MetaCyc_GJMX_1127_MONOMER.
- dADP + ADP <-> ATP + dAMP in the intracellular. ATP:dAMP phosphotransferase (EC 2.7.4.11, 2.7.4.3), encoded by NMO_0709.
- H2O + dAMP <-> 2'-deoxyadenosine + phosphate in the intracellular. 2'-Deoxyadenosine 5'-monophosphate phosphohydrolase (EC 3.1.3.5), encoded by NMO_1313.
- H(+) + dAMP + ADP <-> ATP + 2'-deoxyadenosine in the intracellular. ATP:deoxyadenosine 5'-phosphotransferase (EC 2.7.1.74, 2.7.1.76), encoded by NMO_1313.
- pyruvate + dGTP(3-) <-> H(+) + dGDP + phosphoenolpyruvate in the intracellular. dGTP:pyruvate 2-O-phosphotransferase (EC 2.7.1.40), encoded by NMO_1938 or NMO_1148.
- H(+) + ATP + dGDP <-> dGTP(3-) + ADP in the intracellular. ATP:dGDP phosphotransferase (EC 2.7.4.6), encoded by NMO_1148 or NMO_1938 or MetaCyc_GJMX_1142_MONOMER.
- diphosphate(3-) + DNA <-> dGTP(3-) + DNA in the intracellular. Deoxyguanosine 5'-triphosphate:DNA deoxynucleotidyltransferase (DNA-directed) (EC 2.7.7.7), encoded by NMO_0191 or NMO_0268 or NMO_0349 or NMO_0599 or NMO_0658 or NMO_1276 or NMO_1285 or NMO_1335 or NMO_1379.
- adenine + 5-phosphoribosyl diphosphate <-> diphosphate(3-) + AMP in the intracellular. AMP:diphosphate phospho-D-ribosyltransferase (EC 2.4.2.7, 2.4.2.8), encoded by NMO_1482 or MetaCyc_GJMX_1478_MONOMER.
- hypoxanthine + 5-phosphoribosyl diphosphate <-> diphosphate(3-) + IMP(2-) in the intracellular. IMP:diphosphate phospho-D-ribosyltransferase (EC 2.4.2.8), encoded by NMO_0121 or MetaCyc_GJMX_123_MONOMER.
- inosine + phosphate <-> IMP(2-) + H2O in the intracellular. Inosine 5'-monophosphate phosphohydrolase (EC 3.1.3.1, 3.1.3.31, 3.1.3.5), encoded by NMO_1313.
- H2O + ITP(3-) <-> H(+) + diphosphate(3-) + IMP(2-) in the intracellular. Inosine 5'-triphosphate pyrophosphohydrolase (EC 3.6.1.-, 3.6.1.19, 3.6.1.8), encoded by NMO_0525.
- IMP(2-) + H2O <-> 5-formamido-1-(5-phospho-D-ribosyl)imidazole-4-carboxamide(2-) in the intracellular. IMP 1,2-hydrolase (decyclizing) (EC 2.1.2.3, 3.5.4.10), encoded by NMO_0883 or MetaCyc_GJMX_886_MONOMER.
- 10-formyltetrahydrofolate(2-) + 5-amino-1-(5-phospho-D-ribosyl)imidazole-4-carboxamide(2-) <-> 5-formamido-1-(5-phospho-D-ribosyl)imidazole-4-carboxamide(2-) + (6S)-5,6,7,8-tetrahydrofolate in the intracellular. 10-Formyltetrahydrofolate:5'-phosphoribosyl-5-amino-4-imidazolecarboxamide formyltransferase (EC 2.1.2.3), encoded by NMO_0883 or NMO_0323 or NMO_1377 or MetaCyc_GJMX_886_MONOMER.
- ATP + 5-amino-1-(5-phospho-D-ribosyl)imidazole-4-carboxamide(2-) + formate <-> 5-formamido-1-(5-phospho-D-ribosyl)imidazole-4-carboxamide(2-) + ADP + phosphate in the intracellular. 5-formaminoimidazole-4-carboxamide-1-beta-D-ribofuranosyl 5'-monophosphate synthetase (EC 6.3.4.-), encoded by NMO_0883.
- H(+) + N(2)-formyl-N(1)-(5-phospho-D-ribosyl)glycinamide(2-) + (6S)-5,6,7,8-tetrahydrofolate <-> 10-formyltetrahydrofolate(2-) + N(1)-(5-phospho-D-ribosyl)glycinamide(1-) in the intracellular. 10-Formyltetrahydrofolate:5'-phosphoribosylglycinamide formyltransferase (EC 2.1.2.2), encoded by NMO_1377 or NMO_0323 or NMO_0883 or MetaCyc_GJMX_1365_MONOMER.
- H(+) + N(1)-(5-phospho-D-ribosyl)glycinamide(1-) + ADP + phosphate <-> glycine + ATP + 5-phosphonato-D-ribosylaminium(1-) in the intracellular. 5-Phospho-D-ribosylamine:glycine ligase (ADP-forming) (EC 6.3.4.13), encoded by NMO_0027 or MetaCyc_GJMX_28_MONOMER.
- hypoxanthine + D-ribose 5-phosphate <-> IMP(2-) + H2O in the intracellular. 5'-Inosinate phosphoribohydrolase (EC 3.2.2.12), encoded by NMO_0121.
- 9H-xanthine + 5-phosphoribosyl diphosphate <-> diphosphate(3-) + 5'-xanthylate(2-) in the intracellular. XMP:pyrophosphate phosphoribosyltransferase (EC 2.4.2.22, 2.4.2.8), encoded by NMO_0121.
- guanine + 5-phosphoribosyl diphosphate <-> diphosphate(3-) + GMP(3-) in the intracellular. GMP:diphosphate 5-phospho-alpha-D-ribosyltransferase (EC 2.4.2.22, 2.4.2.7, 2.4.2.8), encoded by NMO_0121 or NMO_1482 or MetaCyc_GJMX_123_MONOMER.
- guanosine + phosphate <-> GMP(3-) + H2O in the intracellular. Guanosine 5'-monophosphate phosphohydrolase (EC 3.1.3.1, 3.1.3.2, 3.1.3.25, 3.1.3.31, 3.1.3.5, 3.1.3.6, 3.6.1.11), encoded by NMO_1313.
- H2O + GTP <-> H(+) + diphosphate(3-) + GMP(3-) in the intracellular. GTP diphosphohydrolase (diphosphate-forming) (EC 3.5.4.25, 3.6.1.19, 3.6.1.55, 3.6.1.8, 3.6.1.9), encoded by NMO_0525.
- H(+) + ATP + sulfate <-> diphosphate(3-) + adenosine 5'-phosphosulfate in the intracellular. ATP:sulfate adenylyltransferase (EC 2.7.7.4), encoded by NMO_1009 or NMO_1010 or MetaCyc_GJMX_1005_MONOMER or MetaCyc_GJMX_1006_MONOMER.
- H(+) + 3'-phosphoadenosine-5'-phosphosulfate + ADP <-> adenosine 5'-phosphosulfate + ATP in the intracellular. ATP:adenylylsulfate 3'-phosphotransferase (EC 2.7.1.25), encoded by NMO_0245 or MetaCyc_GJMX_1005_MONOMER.
- H(+) + diphosphate(3-) + 5'-xanthylate(2-) <-> XTP(3-) + H2O in the intracellular. XTP pyrophosphohydrolase (EC 3.6.1.-, 3.6.1.19), encoded by NMO_0525.
- dITP + H2O <-> H(+) + diphosphate(3-) + dIMP in the intracellular. 2'-Deoxyinosine-5'-triphosphate pyrophosphohydrolase (EC 3.6.1.-, 3.6.1.19), encoded by NMO_0525.
- 5-phosphoribosyl diphosphate + 5-amino-4-imidazolecarboxyamide <-> diphosphate(3-) + 5-amino-1-(5-phospho-D-ribosyl)imidazole-4-carboxamide(2-) in the intracellular. 1-(5'-Phosphoribosyl)-5-amino-4-imidazolecarboxamide:pyrophosphate phosphoribosyltransferase (EC 2.4.2.7), encoded by NMO_1482.
- (2S)-2-[5-amino-1-(5-O-phosphonato-beta-D-ribosyl)imidazole-4-carboxamido]succinate <-> 5-amino-1-(5-phospho-D-ribosyl)imidazole-4-carboxamide(2-) + fumarate(2-) in the intracellular. 1-(5'-Phosphoribosyl)-5-amino-4-(N-succinocarboxamide)-imidazole AMP-lyase (EC 4.3.2.2), encoded by NMO_1754 or MetaCyc_GJMX_1754_MONOMER.
- H2O + 5'-xanthylate(2-) <-> xanthosine + phosphate in the intracellular. Xanthosine 5'-phosphate phosphohydrolase (EC 3.1.3.5), encoded by NMO_1313.
- H(+) + GTP + ADP <-> ATP + GDP(2-) in the intracellular. ATP:GDP phosphotransferase (EC 2.7.4.6, 2.7.4.8), encoded by NMO_1148 or NMO_1938 or MetaCyc_GJMX_1142_MONOMER.
- H(+) + H2O + GTP <-> H(+) + GDP(2-) + phosphate in the intracellular. GTP phosphohydrolase (EC 3.6.1.15, 3.6.1.3, 3.6.1.5, 3.6.5.-, 3.6.5.1, 3.6.5.2, 3.6.5.3, 3.6.5.4, 3.6.5.5, 3.6.5.6, 3.6.5.n1), encoded by MetaCyc_GJMX_81_MONOMER or MetaCyc_GJMX_1902_MONOMER or MetaCyc_GJMX_1903_MONOMER or MetaCyc_GJMX_1917_MONOMER.
- H(+) + AMP + 5-phosphoribosyl diphosphate <-> ATP + D-ribose 5-phosphate in the intracellular. ATP:D-ribose-5-phosphate diphosphotransferase (EC 2.7.6.1), encoded by NMO_0752 or MetaCyc_GJMX_756_MONOMER.
- alpha-D-ribose 1-phosphate(2-) <-> D-ribose 5-phosphate in the intracellular. D-Ribose 1,5-phosphomutase (EC 5.4.2.2, 5.4.2.7), encoded by NMO_0678.
- H2O + ADP-D-ribose <-> 2 H(+) + AMP + D-ribose 5-phosphate in the intracellular. ADP-ribose ribophosphohydrolase (EC 3.6.1.-, 3.6.1.13, 3.6.1.21, 3.6.1.53), encoded by NMO_0966 or MetaCyc_GJMX_1585_MONOMER or MetaCyc_GJMX_964_MONOMER.
- H(+) + (2S)-2-[5-amino-1-(5-O-phosphonato-beta-D-ribosyl)imidazole-4-carboxamido]succinate + ADP + phosphate <-> ATP + L-aspartate(1-) + 5-amino-1-(5-phosphonato-D-ribosyl)imidazole-4-carboxylate in the intracellular. 1-(5-Phosphoribosyl)-5-amino-4-carboxyimidazole:L-aspartate ligase (ADP-forming) (EC 6.3.2.6), encoded by NMO_0646 or MetaCyc_GJMX_646_MONOMER.
- 5-amino-1-(5-phosphonato-D-ribosyl)imidazole-4-carboxylate <-> 5-carboxylatoamino-1-(5-O-phosphonato-D-ribosyl)imidazole(3-) in the intracellular. 5-carboxyamino-1-(5-phospho-D-ribosyl)imidazole carboxymutase (EC 5.4.99.18), encoded by NMO_1271 or MetaCyc_GJMX_1258_MONOMER.
- ATP + ADP <-> ATP + ADP in the intracellular. ATP:ADP phosphatransferase (EC 2.4.2.12, 2.7.4.6, 3.6.4.10), encoded by NMO_1148 or NMO_1938.
- AMP + ATP <-> 2 ADP in the intracellular. ATP:AMP phosphotransferase (EC 2.7.4.3), encoded by NMO_0709 or MetaCyc_GJMX_709_MONOMER.
- H(+) + ATP + IDP <-> ITP(3-) + ADP in the intracellular. ATP:IDP phosphotransferase (EC 2.7.4.6), encoded by NMO_1148.
- 2 H(+) + guanosine 3',5'-bis(diphosphate) + phosphate <-> H(+) + guanosine 3'-diphosphate 5'-triphosphate + H2O in the intracellular. guanosine 3'-diphosphate 5'-triphosphate 5'-phosphohydrolase (EC 3.6.1.11, 3.6.1.40), encoded by NMO_1298 or MetaCyc_GJMX_1285_MONOMER.
- H(+) + AMP + guanosine 3'-diphosphate 5'-triphosphate <-> ATP + GTP in the intracellular. ATP:GTP 3'-diphosphotransferase (EC 2.7.6.5), encoded by NMO_1553 or MetaCyc_GJMX_1549_MONOMER.
- 2 H(+) + 2 ADP <-> P(1),P(4)-bis(5'-adenosyl) tetraphosphate(4-) + H2O in the intracellular. P1,P4-bis(5'-adenosyl)-tetraphosphate nucleotidebisphosphohydrolase (EC 3.6.1.41), encoded by NMO_0547 or MetaCyc_GJMX_544_MONOMER.
- dIDP + ATP <-> dITP + ADP in the intracellular. ATP:dIDP phosphotransferase (EC 2.7.4.6), encoded by NMO_1148.
- H(+) + AMP + ADP <-> adenosine + ATP in the intracellular. ATP:adenosine 5'-phosphotransferase (EC 2.7.1.20, 2.7.1.74), encoded by NMO_1313.
- adenosine + phosphate <-> AMP + H2O in the intracellular. Adenosine 5'-monophosphate phosphohydrolase (EC 3.1.3.1, 3.1.3.2, 3.1.3.31, 3.1.3.5, 3.1.3.6, 3.6.1.11, 3.6.1.5, 3.6.1.9), encoded by NMO_1313.
- adenosine + phosphate <-> adenine + alpha-D-ribose 1-phosphate(2-) in the intracellular. Adenosine:phosphate alpha-D-ribosyltransferase (EC 2.4.2.1, 2.4.2.28), no gene assigned.
- guanine + alpha-D-ribose 1-phosphate(2-) <-> guanosine + phosphate in the intracellular. guanosine:phosphate alpha-D-ribosyltransferase (EC 2.4.2.1, 2.4.2.15), no gene assigned.
- H2O + ATP <-> H(+) + ADP + phosphate in the intracellular. ATP phosphohydrolase (EC 3.6.3.6), encoded by MetaCyc_GJMX_1802_MONOMER or MetaCyc_GJMX_1141_MONOMER.